Metabolic pathways - Gimesia fumaroli (part 7 of 7)
KEGG pathway gfm01100
Organism: Gimesia fumaroli (Prokaryotes > Bacteria > Planctomycetota > Gimesia)
Derived from the reference map by orthology, which does not show that the pathway is active here.

[Further reactions]
* Glycocholate <=> Cholic acid. Glycocholate + H2O <=> Cholic acid + Glycine (R05835, EC 3.5.1.24). Catalysed by choloylglycine hydrolase: cbh.
* 4-Deoxy-L-threo-hex-4-enopyranuronate <=> 5-Dehydro-4-deoxy-D-glucuronate (R13196, EC 4.2.99.25). Catalysed by unsaturated pyranuronate lyase: Enr17x_20190.
* CDP-diacylglycerol <=> Phosphatidylglycerophosphate. CDP-diacylglycerol + sn-Glycerol 3-phosphate <=> CMP + Phosphatidylglycerophosphate (R01801, EC 2.7.8.5). Catalysed by CDP-diacylglycerol---glycerol-3-phosphate 3-phosphatidyltransferase: pgsA (Enr17x_29980).
* Phosphatidylglycerophosphate <=> Phosphatidylglycerol. Phosphatidylglycerophosphate + H2O <=> Phosphatidylglycerol + Orthophosphate (R02029, EC 3.1.3.27). Catalysed by phosphatidylglycerophosphatase A: pgpA (Enr17x_41230).
* Cardiolipin <=> Phosphatidylglycerol. 2 Phosphatidylglycerol <=> Cardiolipin + Glycerol (R07390, EC 2.7.8.-). Catalysed by cardiolipin synthase A/B: cls_2 (Enr17x_20780), clsA (Enr17x_35340).
* Cardiolipin <=> Phosphatidylglycerol. Phosphatidylglycerol + Phosphatidylethanolamine <=> Cardiolipin + Ethanolamine (R11062, EC 2.7.8.-). Catalysed by cardiolipin synthase C: cls_1 (Enr17x_08800).
* D-Glucose 6-phosphate <=> D-Glucose. ATP + D-Glucose <=> ADP + D-Glucose 6-phosphate (R00299, EC 2.7.1.2). Catalysed by glucokinase: glcK_1, glcK_2.
* D-Glucose 6-phosphate <=> D-Fructose 6-phosphate (R00771, EC 5.3.1.9). Catalysed by glucose-6-phosphate isomerase: pgi.
* D-Glucose 6-phosphate <=> 1D-myo-Inositol 3-phosphate (R07324, EC 5.5.1.4). Catalysed by myo-inositol-1-phosphate synthase: ino1 (Enr17x_09580).
* Glutathione <=> Cys-Gly. Glutathione + H2O <=> Cys-Gly + L-Glutamate (R00494, EC 3.4.19.13). Catalysed by gamma-glutamyltranspeptidase / glutathione hydrolase: ggt (Enr17x_59910).
* Cys-Gly <=> Glycine + L-Cysteine. Cys-Gly + H2O <=> L-Cysteine + Glycine (R00899, EC 3.4.11.1). Catalysed by leucyl aminopeptidase: pepA (Enr17x_36710).
* Glutathione <=> (5-L-Glutamyl)-L-amino acid. Glutathione + L-Amino acid <=> Cys-Gly + (5-L-Glutamyl)-L-amino acid (R01262, EC 2.3.2.2). Catalysed by gamma-glutamyltranspeptidase / glutathione hydrolase: ggt.
* R-S-Glutathione <=> R-S-Cysteinylglycine. R-S-Glutathione + H2O <=> R-S-Cysteinylglycine + L-Glutamate (R03916, EC 2.3.2.2). Catalysed by gamma-glutamyltranspeptidase / glutathione hydrolase: ggt.
* R-S-Cysteinylglycine <=> S-Substituted L-cysteine. R-S-Cysteinylglycine + H2O <=> S-Substituted L-cysteine + Glycine (R04951, EC 3.4.11.1). Catalysed by leucyl aminopeptidase: pepA.
* Glutathione disulfide <=> Glutathione. Hydrogen peroxide + 2 Glutathione <=> Glutathione disulfide + 2 H2O (R00274, EC 1.11.1.9). Catalysed by glutathione peroxidase: gpx1 (Enr17x_27630).
* L-Fuculose 1-phosphate <=> Glycerone phosphate. L-Fuculose 1-phosphate <=> Glycerone phosphate + (S)-Lactaldehyde (R02262, EC 4.1.2.17). Catalysed by L-fuculose-phosphate aldolase: mtnB.
* L-Fucono-1,5-lactone <=> L-Fuconate. L-Fucono-1,5-lactone + H2O <=> L-Fuconate (R10689, EC 3.1.1.120). Catalysed by L-fucono-1,5-lactonase: Enr17x_44580.
* Peptide <=> L-Proline. Peptide + H2O <=> L-Proline + Peptide (R00135, EC 3.4.11.5). Catalysed by proline iminopeptidase: pip (Enr17x_38040).
* 4-Carboxy-4-hydroxy-2-oxoadipate <=> Oxaloacetate. 4-Carboxy-4-hydroxy-2-oxoadipate <=> Oxaloacetate + Pyruvate (R00350, EC 4.1.3.17). Catalysed by 4-hydroxy-4-methyl-2-oxoglutarate aldolase: proA_2.
* 4-Hydroxy-2-oxoglutarate <=> Glyoxylate. 4-Hydroxy-2-oxoglutarate <=> Pyruvate + Glyoxylate (R00470, EC 4.1.3.42). Catalysed by 2-dehydro-3-deoxyphosphogluconate aldolase / (4S)-4-hydroxy-2-oxoglutarate aldolase: kdgA.
* Nitrile <=> Ammonia. Nitrile + 2 H2O <=> Carboxylate + Ammonia (R00540, EC 3.5.5.1). Catalysed by nitrilase: Enr17x_49720.
* L-Asparagine <=> L-Aspartate. ATP + L-Aspartate + L-Glutamine + H2O <=> AMP + Diphosphate + L-Asparagine + L-Glutamate (R00578, EC 6.3.5.4). Catalysed by asparagine synthase (glutamine-hydrolysing): asnB_1 (Enr17x_19840), asnB_2 (Enr17x_30000), Enr17x_32050, asnO (Enr17x_47980).
* ITP <=> IMP. ITP + H2O <=> IMP + Diphosphate (R00720, EC 3.6.1.66). Catalysed by XTP/dITP diphosphohydrolase: Enr17x_02270; nucleoside triphosphate diphosphatase: mazG.
* ITP <=> IDP. ATP + IDP <=> ADP + ITP (R00722, EC 2.7.4.6). Catalysed by nucleoside-diphosphate kinase: ndk.
* Ethanol <=> Acetaldehyde. Ethanol + NAD+ <=> Acetaldehyde + NADH + H+ (R00754, EC 1.1.1.1). Catalysed by alcohol dehydrogenase, propanol-preferring: adh.
* 2-(alpha-Hydroxyethyl)thiamine diphosphate <=> Acetaldehyde. Acetaldehyde + Thiamin diphosphate <=> 2-(alpha-Hydroxyethyl)thiamine diphosphate (R00755, EC 4.1.1.1). Catalysed by pyruvate decarboxylase: pdc.
* Sucrose 6'-phosphate <=> UDP-glucose. UDP-glucose + D-Fructose 6-phosphate <=> UDP + Sucrose 6'-phosphate (R00766, EC 2.4.1.14). Catalysed by sucrose-phosphate synthase: mfpsA (Enr17x_26970).
* D-Sorbitol <=> D-Fructose. D-Sorbitol + NAD+ <=> D-Fructose + NADH + H+ (R00875, EC 1.1.1.14). Catalysed by L-iditol 2-dehydrogenase: gutB, Enr17x_59880.
* Dolichyl phosphate D-mannose <=> GDP-mannose + Dolichyl phosphate. GDP-mannose + Dolichyl phosphate <=> GDP + Dolichyl phosphate D-mannose (R01009, EC 2.4.1.83). Catalysed by dolichol-phosphate mannosyltransferase: Enr17x_25280, Enr17x_46050.
* D-Ribose <=> D-Ribose 5-phosphate. ATP + D-Ribose <=> ADP + D-Ribose 5-phosphate (R01051, EC 2.7.1.15). Catalysed by ribokinase: rbsK_2 (Enr17x_23020).
* ADP-ribose <=> D-Ribose 5-phosphate. ADP-ribose + H2O <=> AMP + D-Ribose 5-phosphate (R01054, EC 3.6.1.13, 3.6.1.-). Catalysed by ADP-ribose diphosphatase: nudF (Enr17x_40420).
* O-Acetyl-L-homoserine <=> L-Homocysteine. O-Acetyl-L-homoserine + Hydrogen sulfide <=> L-Homocysteine + Acetate (R01287, EC 2.5.1.49). Catalysed by O-acetylhomoserine (thiol)-lyase: mdeA.
* Acyl-[acyl-carrier protein] <=> trans-2,3-Dehydroacyl-[acyl-carrier protein]. Acyl-[acyl-carrier protein] + NADP+ <=> trans-2,3-Dehydroacyl-[acyl-carrier protein] + NADPH + H+ (R01404, EC 1.3.1.10). Catalysed by enoyl-[acyl-carrier protein] reductase I: fabI_1, fabI_2.
* 5-Methylcytosine <=> Thymine. 5-Methylcytosine + H2O <=> Thymine + Ammonia (R01411, EC 3.5.4.1). Catalysed by cytosine/creatinine deaminase: tadA_1.
* D-Xylose <=> D-Xylonolactone. D-Xylose + NAD+ <=> D-Xylonolactone + NADH + H+ (R01429, EC 1.1.1.121, 1.1.1.175). Catalysed by D-xylose 1-dehydrogenase (NADP+, D-xylono-1,5-lactone-forming): gfo_7 (Enr17x_37120).
* 2-Dehydro-3-deoxy-D-xylonate <=> 2,5-Dioxopentanoate. 2-Dehydro-3-deoxy-D-xylonate <=> 2,5-Dioxopentanoate + H2O (R09186, EC 4.2.1.141). Catalysed by 2-dehydro-3-deoxy-D-arabinonate dehydratase: Enr17x_09220.
* D-Xylose <=> D-Xylonolactone. D-Xylose + NADP+ <=> D-Xylonolactone + NADPH + H+ (R01430, EC 1.1.1.179). Catalysed by D-xylose 1-dehydrogenase (NADP+, D-xylono-1,5-lactone-forming): gfo_7.
* D-Xylose <=> D-Xylulose (R01432, EC 5.3.1.5). Catalysed by xylose isomerase: xylA.
* Cob(I)alamin <=> Cobamide coenzyme. ATP + Cob(I)alamin <=> Triphosphate + Cobamide coenzyme (R01492, EC 2.5.1.17). Catalysed by cob(I)alamin adenosyltransferase: Enr17x_32010.
* Deoxycytidine <=> dCMP. dCMP + H2O <=> Deoxycytidine + Orthophosphate (R01664, EC 3.1.3.5, 3.1.3.89, 3.1.3.-). Catalysed by 5'-nucleotidase: nagD; 5'/3'-nucleotidase: surE; 5'-nucleotidase: Enr17x_58040; pyrimidine 5'-nucleotidase: yfnB.
* Pyridoxal <=> Pyridoxamine. Pyridoxamine + H2O + Oxygen <=> Pyridoxal + Ammonia + Hydrogen peroxide (R01710, EC 1.4.3.5). Catalysed by pyridoxamine 5'-phosphate oxidase: Enr17x_09130.
* Pyridoxal <=> Pyridoxine. Pyridoxine + Oxygen <=> Pyridoxal + Hydrogen peroxide (R01711, EC 1.4.3.5). Catalysed by pyridoxamine 5'-phosphate oxidase: Enr17x_09130.
* (R)-S-Lactoylglutathione <=> (R)-Lactate. (R)-S-Lactoylglutathione + H2O <=> Glutathione + (R)-Lactate (R01736, EC 3.1.2.6). Catalysed by hydroxyacylglutathione hydrolase: blh_1 (Enr17x_31910), blh_2 (Enr17x_49650), baeB (Enr17x_55160).
* O-Acetyl-L-homoserine <=> L-Homoserine. Acetyl-CoA + L-Homoserine <=> CoA + O-Acetyl-L-homoserine (R01776, EC 2.3.1.31). Catalysed by homoserine O-acetyltransferase/O-succinyltransferase: metX.
* O-Acetyl-L-homoserine <=> L-Homocysteine. O-Acetyl-L-homoserine + Thiosulfate + Thioredoxin + H+ <=> L-Homocysteine + Sulfite + Thioredoxin disulfide + Acetate (R02026). Catalysed by O-acetylhomoserine (thiol)-lyase: mdeA.
* Imidazole-4-acetaldehyde <=> Imidazole-4-acetate. Imidazole-4-acetaldehyde + NAD+ + H2O <=> Imidazole-4-acetate + NADH + H+ (R04065, EC 1.2.1.3). Catalysed by aldehyde dehydrogenase (NAD+): puuC_1, feaB.
* Nicotinamide-beta-riboside <=> Nicotinamide. Nicotinamide-beta-riboside + Orthophosphate <=> Nicotinamide + alpha-D-Ribose 1-phosphate (R02294, EC 2.4.2.1). Catalysed by purine-nucleoside phosphorylase: punA.
* Nicotinamide-beta-riboside <=> Nicotinamide D-ribonucleotide. Nicotinamide D-ribonucleotide + H2O <=> Nicotinamide-beta-riboside + Orthophosphate (R02323, EC 3.1.3.5). Catalysed by 5'-nucleotidase: nagD; 5'/3'-nucleotidase: surE.
* Nicotinamide D-ribonucleotide <=> NAD+. NAD+ + H2O <=> AMP + Nicotinamide D-ribonucleotide (R00103, EC 3.6.1.9). Catalysed by nucleoside triphosphate diphosphatase: mazG.
* Nicotinamide D-ribonucleotide <=> NAD+. ATP + Nicotinamide D-ribonucleotide <=> Diphosphate + NAD+ (R00137, EC 2.7.7.18). Catalysed by nicotinate-nucleotide adenylyltransferase: nadD.
* Nicotinamide D-ribonucleotide <=> Nicotinate D-ribonucleotide. Nicotinamide D-ribonucleotide + H2O <=> Nicotinate D-ribonucleotide + Ammonia (R02322, EC 3.5.1.42). Catalysed by nicotinamide-nucleotide amidase: pncC (Enr17x_05730).
* L-Rhamnulose <=> L-Rhamnulose 1-phosphate. ATP + L-Rhamnulose <=> ADP + L-Rhamnulose 1-phosphate (R03014, EC 2.7.1.5). Catalysed by rhamnulokinase: rhaB.
* L-Rhamnonate <=> 2-Dehydro-3-deoxy-L-rhamnonate. L-Rhamnonate <=> 2-Dehydro-3-deoxy-L-rhamnonate + H2O (R03774, EC 4.2.1.90). Catalysed by L-rhamnonate dehydratase: rhmD_2 (Enr17x_39700).
* Deoxyuridine <=> dUMP. dUMP + H2O <=> Deoxyuridine + Orthophosphate (R02102, EC 3.1.3.5, 3.1.3.89, 3.1.3.-). Catalysed by 5'-nucleotidase: nagD; 5'/3'-nucleotidase: surE; 5'-nucleotidase: Enr17x_58040; pyrimidine 5'-nucleotidase: yfnB.
* Deoxyuridine <=> Uracil. Deoxyuridine + Orthophosphate <=> Uracil + 2-Deoxy-D-ribose 1-phosphate (R02484, EC 2.4.2.1). Catalysed by purine-nucleoside phosphorylase: punA.
* beta-D-Fructose 6-phosphate <=> alpha-D-Glucose 6-phosphate. alpha-D-Glucose 6-phosphate <=> beta-D-Fructose 6-phosphate (R02740, EC 5.3.1.9). Catalysed by glucose-6-phosphate isomerase: pgi.
* 2-Deoxy-D-ribose 5-phosphate <=> D-Glyceraldehyde 3-phosphate. 2-Deoxy-D-ribose 5-phosphate <=> D-Glyceraldehyde 3-phosphate + Acetaldehyde (R01066, EC 4.1.2.4). Catalysed by deoxyribose-phosphate aldolase: deoC (Enr17x_45990).
* 2-Deoxy-D-ribose 5-phosphate <=> Deoxyribose. 2-Deoxy-D-ribose 5-phosphate + ADP <=> Deoxyribose + ATP (R02750, EC 2.7.1.15). Catalysed by ribokinase: rbsK_2.
* 3-Oxoacyl-[acyl-carrier protein] <=> (3R)-3-Hydroxyacyl-[acyl-carrier protein]. (3R)-3-Hydroxyacyl-[acyl-carrier protein] + NADP+ <=> 3-Oxoacyl-[acyl-carrier protein] + NADPH + H+ (R02767, EC 1.1.1.100). Catalysed by 3-oxoacyl-[acyl-carrier protein] reductase: fabG_2, fabG_4, fabG_8.
* (3R)-3-Hydroxyacyl-[acyl-carrier protein] <=> trans-2,3-Dehydroacyl-[acyl-carrier protein]. (3R)-3-Hydroxyacyl-[acyl-carrier protein] <=> trans-2,3-Dehydroacyl-[acyl-carrier protein] + H2O (R10208, EC 4.2.1.59). Catalysed by 3-hydroxyacyl-[acyl-carrier-protein] dehydratase: fabZ_1, fabZ_2, fabZ_3, fabZ_4.
* UDP-N-acetylmuramoyl-L-alanine <=> UDP-N-acetylmuramoyl-L-alanyl-D-glutamate. ATP + UDP-N-acetylmuramoyl-L-alanine + D-Glutamate <=> ADP + Orthophosphate + UDP-N-acetylmuramoyl-L-alanyl-D-glutamate (R02783, EC 6.3.2.9). Catalysed by UDP-N-acetylmuramoylalanine--D-glutamate ligase: murD (Enr17x_31170).
* UDP-N-acetylmuramoyl-L-alanyl-gamma-D-glutamyl-L-lysine <=> UDPMurNAc(oyl-L-Ala-D-gamma-Glu-L-Lys-D-Ala-D-Ala). ATP + UDP-N-acetylmuramoyl-L-alanyl-gamma-D-glutamyl-L-lysine + D-Alanyl-D-alanine <=> ADP + Orthophosphate + UDPMurNAc(oyl-L-Ala-D-gamma-Glu-L-Lys-D-Ala-D-Ala) (R04573, EC 6.3.2.10). Catalysed by UDP-N-acetylmuramoyl-tripeptide--D-alanyl-D-alanine ligase: murF.
* UDPMurNAc(oyl-L-Ala-D-gamma-Glu-L-Lys-D-Ala-D-Ala) <=> MurAc(oyl-L-Ala-D-gamma-Glu-L-Lys-D-Ala-D-Ala)-diphospho-undecaprenol. UDPMurNAc(oyl-L-Ala-D-gamma-Glu-L-Lys-D-Ala-D-Ala) + di-trans,poly-cis-Undecaprenyl phosphate <=> UMP + MurAc(oyl-L-Ala-D-gamma-Glu-L-Lys-D-Ala-D-Ala)-diphospho-undecaprenol (R05629, EC 2.7.8.13). Catalysed by phospho-N-acetylmuramoyl-pentapeptide-transferase: mraY.
* MurAc(oyl-L-Ala-D-gamma-Glu-L-Lys-D-Ala-D-Ala)-diphospho-undecaprenol <=> Undecaprenyl-diphospho-N-acetylmuramoyl-(N-acetylglucosamine)-L-alanyl-gamma-D-glutamyl-L-lysyl-D-alanyl-D-alanine. MurAc(oyl-L-Ala-D-gamma-Glu-L-Lys-D-Ala-D-Ala)-diphospho-undecaprenol + UDP-N-acetyl-alpha-D-glucosamine <=> Undecaprenyl-diphospho-N-acetylmuramoyl-(N-acetylglucosamine)-L-alanyl-gamma-D-glutamyl-L-lysyl-D-alanyl-D-alanine + UDP (R05662, EC 2.4.1.227). Catalysed by UDP-N-acetylglucosamine--N-acetylmuramyl-(pentapeptide) pyrophosphoryl-undecaprenol N-acetylglucosamine transferase: murG.
* XTP <=> Xanthosine 5'-phosphate. XTP + H2O <=> Xanthosine 5'-phosphate + Diphosphate (R02720, EC 3.6.1.66). Catalysed by XTP/dITP diphosphohydrolase: Enr17x_02270.
* Pantetheine <=> Pantetheine 4'-phosphate. ATP + Pantetheine <=> ADP + Pantetheine 4'-phosphate (R02971, EC 2.7.1.33). Catalysed by type III pantothenate kinase: coaX.
* 3-Mercaptolactate <=> Mercaptopyruvate. 3-Mercaptolactate + NAD+ <=> Mercaptopyruvate + NADH + H+ (R03104, EC 1.1.1.27). Catalysed by L-lactate dehydrogenase: ldh.
* UDP-N-acetylmuramoyl-L-alanine <=> UDP-N-acetylmuramate. ATP + UDP-N-acetylmuramate + L-Alanine <=> ADP + Orthophosphate + UDP-N-acetylmuramoyl-L-alanine (R03193, EC 6.3.2.8). Catalysed by UDP-N-acetylmuramate--alanine ligase: murC (Enr17x_45800).
* 4-Trimethylammoniobutanal <=> 4-Trimethylammoniobutanoate. 4-Trimethylammoniobutanal + NAD+ + H2O <=> 4-Trimethylammoniobutanoate + NADH + H+ (R03283, EC 1.2.1.3). Catalysed by aldehyde dehydrogenase (NAD+): puuC_1, feaB.
* 3-Carboxy-cis,cis-muconate <=> 3,4-Dihydroxybenzoate. 3,4-Dihydroxybenzoate + Oxygen <=> 3-Carboxy-cis,cis-muconate (R01631, EC 1.13.11.3). Catalysed by protocatechuate 3,4-dioxygenase, beta subunit: pcaH (Enr17x_42950).
* 3'-AMP <=> Adenosine. 3'-AMP + H2O <=> Adenosine + Orthophosphate (R01562, EC 3.1.3.6). Catalysed by 5'/3'-nucleotidase: surE.
* 3'-UMP <=> Uridine. 3'-UMP + H2O <=> Uridine + Orthophosphate (R01877, EC 3.1.3.6). Catalysed by 5'/3'-nucleotidase: surE.
* Carbamate <=> Carbamoyl phosphate. ATP + Carbamate <=> ADP + Carbamoyl phosphate (R01395, EC 2.7.2.2, 6.3.5.5). Catalysed by carbamate kinase: arcC1; carbamoyl-phosphate synthase large subunit: carB_2; carbamoyl-phosphate synthase small subunit: carA.
* D-Allose 6-phosphate <=> D-Allulose 6-phosphate (R09030, EC 5.3.1.6). Catalysed by ribose 5-phosphate isomerase B: ywlF_1, ywlF_2.
* L-Selenocysteine <=> L-Alanine + Hydrogen selenide. L-Selenocysteine + Reduced acceptor <=> Hydrogen selenide + L-Alanine + Acceptor (R03599, EC 4.4.1.16). Catalysed by cysteine desulfurase / selenocysteine lyase: csd_1 (Enr17x_44740), csd_2 (Enr17x_49930).
* Selenophosphoric acid <=> L-Selenocysteinyl-tRNA(Sec). L-Seryl-tRNA(Sec) + Selenophosphoric acid <=> L-Selenocysteinyl-tRNA(Sec) + Orthophosphate (R08219, EC 2.9.1.1). Catalysed by L-seryl-tRNA(Ser) seleniumtransferase: selA (Enr17x_16650).
* Glutaminyl-tRNA <=> L-Glutamine. ATP + L-Glutamine + tRNA(Gln) <=> AMP + Diphosphate + Glutaminyl-tRNA (R03652, EC 6.1.1.18). Catalysed by glutaminyl-tRNA synthetase: glnS (Enr17x_11010).
* Glutaminyl-tRNA <=> L-Glutamyl-tRNA(Gln). Glutaminyl-tRNA + L-Glutamate + Orthophosphate + ADP <=> L-Glutamyl-tRNA(Gln) + L-Glutamine + ATP + H2O (R03905, EC 6.3.5.7). Catalysed by aspartyl-tRNA(Asn)/glutamyl-tRNA(Gln) amidotransferase subunit A: gatA_1 (Enr17x_12610); aspartyl-tRNA(Asn)/glutamyl-tRNA(Gln) amidotransferase subunit B: gatB (Enr17x_12600); aspartyl-tRNA(Asn)/glutamyl-tRNA(Gln) amidotransferase subunit C: gatC (Enr17x_12620).
* 3'-CMP <=> Cytidine. 3'-CMP + H2O <=> Cytidine + Orthophosphate (R02370, EC 3.1.3.6). Catalysed by 5'/3'-nucleotidase: surE.
* 2-Aminoethylphosphonate <=> Phosphonoacetaldehyde. 2-Aminoethylphosphonate + Pyruvate <=> Phosphonoacetaldehyde + L-Alanine (R04152, EC 2.6.1.37). Catalysed by 2-aminoethylphosphonate-pyruvate transaminase: phnW (Enr17x_01690).
* GM3 <=> Lactosylceramide. Lactosylceramide + N-Acetylneuraminate <=> GM3 + H2O (R03491, EC 3.2.1.18). Catalysed by sialidase-1: nedA_1, nedA_2, nedA_3, nanB.
* Phenylpropanoate <=> cis-3-(Carboxy-ethyl)-3,5-cyclo-hexadiene-1,2-diol. Phenylpropanoate + Oxygen + NADH + H+ <=> cis-3-(Carboxy-ethyl)-3,5-cyclo-hexadiene-1,2-diol + NAD+ (R06782, EC 1.14.12.19). Catalysed by 3-phenylpropionate/trans-cinnamate dioxygenase ferredoxin component: hcaC_2.
* 5-Hydroxyindoleacetaldehyde <=> 5-Hydroxyindoleacetate. 5-Hydroxyindoleacetaldehyde + NAD+ + H2O <=> 5-Hydroxyindoleacetate + H+ + NADH (R04903, EC 1.2.1.3). Catalysed by aldehyde dehydrogenase (NAD+): puuC_1, feaB.
* L-Selenocystathionine <=> Selenohomocysteine. L-Selenocystathionine + H2O <=> Selenohomocysteine + Ammonia + Pyruvate (R04941, EC 4.4.1.13). Catalysed by cysteine-S-conjugate beta-lyase: metB.
* Selenohomocysteine <=> L-Selenomethionine. Selenohomocysteine + 5-Methyltetrahydropteroyltri-L-glutamate <=> L-Selenomethionine + Tetrahydropteroyltri-L-glutamate (R09365, EC 2.1.1.13, 2.1.1.14). Catalysed by 5-methyltetrahydrofolate--homocysteine methyltransferase: metH; 5-methyltetrahydropteroyltriglutamate--homocysteine methyltransferase: metE.
* L-Selenomethionine <=> Selenomethionyl-tRNA(Met). ATP + L-Selenomethionine + tRNA(Met) <=> AMP + Diphosphate + Selenomethionyl-tRNA(Met) (R04773, EC 6.1.1.10). Catalysed by methionyl-tRNA synthetase: metG (Enr17x_58470).
* Guanosine 3'-phosphate <=> Guanosine. Guanosine 3'-phosphate + H2O <=> Guanosine + Orthophosphate (R02148, EC 3.1.3.6). Catalysed by 5'/3'-nucleotidase: surE.
* trans-3-Chloroacrylic acid <=> trans-3-Chloroallyl aldehyde. trans-3-Chloroallyl aldehyde + H2O <=> trans-3-Chloroacrylic acid + 2 H+ (R05237, EC 1.2.1.3). Catalysed by aldehyde dehydrogenase (NAD+): puuC_1, feaB.
* trans-3-Chloroallyl aldehyde <=> trans-3-Chloro-2-propene-1-ol. trans-3-Chloro-2-propene-1-ol + NAD+ <=> trans-3-Chloroallyl aldehyde + NADH + H+ (R05233, EC 1.1.1.1). Catalysed by alcohol dehydrogenase, propanol-preferring: adh.
* cis-3-Chloroacrylic acid <=> cis-3-Chloroallyl aldehyde. cis-3-Chloroallyl aldehyde + H2O <=> cis-3-Chloroacrylic acid + 2 H+ (R05238, EC 1.2.1.3). Catalysed by aldehyde dehydrogenase (NAD+): puuC_1, feaB.
* cis-3-Chloroallyl aldehyde <=> cis-3-Chloro-2-propene-1-ol. cis-3-Chloro-2-propene-1-ol + NAD+ <=> cis-3-Chloroallyl aldehyde + NADH + H+ (R05234, EC 1.1.1.1). Catalysed by alcohol dehydrogenase, propanol-preferring: adh.
* Chloroacetic acid <=> Chloroacetaldehyde. Chloroacetaldehyde + NAD+ + H2O <=> Chloroacetic acid + NADH + H+ (R05286, EC 1.2.1.3). Catalysed by aldehyde dehydrogenase (NAD+): puuC_1, feaB.
* Chloroacetic acid <=> Glycolate. Chloroacetic acid + H2O <=> Glycolate + Hydrochloric acid (R05287, EC 3.8.1.2). Catalysed by 2-haloacid dehalogenase: Enr17x_54160.
* cis-2-Chloro-4-carboxymethylenebut-2-en-1,4-olide <=> 2-Chloromaleylacetate. cis-2-Chloro-4-carboxymethylenebut-2-en-1,4-olide + H2O <=> 2-Chloromaleylacetate (R05511, EC 3.1.1.45). Catalysed by carboxymethylenebutenolidase: clcD.
* L-Allothreonine <=> Glycine. L-Allothreonine <=> Glycine + Acetaldehyde (R06171, EC 4.1.2.48). Catalysed by threonine aldolase: ltaA.
* (R)-Lipoate <=> Lipoyl-AMP. ATP + (R)-Lipoate <=> Diphosphate + Lipoyl-AMP (R07770, EC 6.3.1.20). Catalysed by lipoate---protein ligase: lplA.
* 4-Fluoromuconolactone <=> 2-Maleylacetate. 4-Fluoromuconolactone + H2O <=> 2-Maleylacetate + Hydrofluoric acid (R08121, EC 3.1.1.45). Catalysed by carboxymethylenebutenolidase: clcD.
* 1-Keto-D-chiro-inositol <=> 2,4,6/3,5-Pentahydroxycyclohexanone (R09952, EC 5.3.99.11). Catalysed by 2-keto-myo-inositol isomerase: iolI_3 (Enr17x_46170), iolI_4 (Enr17x_58440).
* 2-Aminoethylphosphonate <=> (2-Amino-1-hydroxyethyl)phosphonate. 2-Aminoethylphosphonate + 2-Oxoglutarate + Oxygen <=> (2-Amino-1-hydroxyethyl)phosphonate + Succinate + CO2 (R10724, EC 1.14.11.46). Catalysed by 2-aminoethylphosphonate dioxygenase: Enr17x_03140.
* (S)-2-Aminobutanoate <=> 2-Oxobutanoate. (S)-2-Aminobutanoate + 2-Oxoglutarate <=> 2-Oxobutanoate + L-Glutamate (R10991, EC 2.6.1.42). Catalysed by branched-chain amino acid aminotransferase: ilvE_1, dat, ilvE_2.
* (R)-Lipoate <=> Enzyme N6-(lipoyl)lysine. ATP + (R)-Lipoate + [Lipoyl-carrier protein]-L-lysine <=> Protein N6-(lipoyl)lysine + AMP + Diphosphate (R11143, EC 6.3.1.20). Catalysed by lipoate---protein ligase: lplA.
* H. pylori KDO2-lipid IVA <=> Stearoyl-KDO2-lipid IVA. Octadecanoyl-[acyl-carrier protein] + H. pylori KDO2-lipid IVA <=> Stearoyl-KDO2-lipid IVA + Acyl-carrier protein (R12193, EC 2.3.1.-). Catalysed by Kdo2-lipid IVA lauroyltransferase/acyltransferase: htrB.
* Acyl-[acyl-carrier protein] <=> Acyl phosphate. Acyl-[acyl-carrier protein] + Orthophosphate <=> Acyl phosphate + Acyl-carrier protein (R12240, EC 2.3.1.274). Catalysed by phosphate acyltransferase: plsX (Enr17x_13160).
* (R)-Lipoate <=> Lipoylprotein. ATP + (R)-Lipoate + Glycine cleavage system H <=> Lipoylprotein + AMP + Diphosphate (R12433, EC 6.3.1.20). Catalysed by lipoate---protein ligase: lplA.
* Dihydrolipoate <=> Dihydrolipoyl-AMP. ATP + Dihydrolipoate <=> Dihydrolipoyl-AMP + Diphosphate (R12434). Catalysed by lipoate---protein ligase: lplA.
* Acyl-[acyl-carrier protein] + Malonyl-[acyl-carrier protein] <=> 3-Oxoacyl-[acyl-carrier protein] + CO2 + Acyl-carrier protein (R02768, EC 2.3.1.179). Catalysed by 3-oxoacyl-[acyl-carrier-protein] synthase II: fabF_1, fabF_2, fabF_3, fabF_4, fabF_5, fabF_6.

[Other genes on the map]
* ccoP2 (Enr17x_30730): Cbb3-type cytochrome c oxidase subunit CcoP2 [K00406]
* qcrB (Enr17x_16770): Menaquinol-cytochrome c reductase cytochrome b subunit [K00412]
* petB (Enr17x_25240): Cytochrome b6 [K00412]
* Enr17x_17320: Calcium-transporting ATPase 1 [K01535; EC 7.1.2.1]
* atpB_1 (Enr17x_31690): ATP synthase subunit a [K02108]
* atpB_2 (Enr17x_39860): ATP synthase subunit a [K02108]
* atpF_1 (Enr17x_31710): ATP synthase subunit b [K02109]
* atpF_2 (Enr17x_39880): ATP synthase subunit b precursor [K02109]
* atpE_1 (Enr17x_31700): ATP synthase subunit c [K02110]
* atpE_2 (Enr17x_39870): ATP synthase subunit c [K02110]
* atpA_1 (Enr17x_31730): ATP synthase subunit alpha [K02111; EC 7.1.2.2, 7.2.2.1]
* atpA_2 (Enr17x_39890): ATP synthase subunit alpha [K02111; EC 7.1.2.2, 7.2.2.1]
* atpD_1 (Enr17x_31750): ATP synthase subunit beta [K02112; EC 7.1.2.2, 7.2.2.1]
* atpD_2 (Enr17x_39820): ATP synthase subunit beta [K02112; EC 7.1.2.2, 7.2.2.1]
* atpH (Enr17x_31720): ATP synthase subunit delta [K02113]
* atpC_1 (Enr17x_31760): ATP synthase epsilon chain, sodium ion specific [K02114]
* atpC_2 (Enr17x_39830): ATP synthase epsilon chain [K02114]
* atpG_1 (Enr17x_31740): ATP synthase gamma chain [K02115]
* atpG_2 (Enr17x_39900): ATP synthase gamma chain [K02115]
* coxN (Enr17x_10250): Alternative cytochrome c oxidase subunit 1 [K02274; EC 7.1.1.9]
* ctaD_1 (Enr17x_16810): Cytochrome c oxidase subunit 1 [K02274, K15408; EC 7.1.1.9, 7.1.1.9]
* ctaD_2 (Enr17x_56770): Cytochrome c oxidase subunit 1 [K02274; EC 7.1.1.9]
* coxM_1 (Enr17x_10260): Alternative cytochrome c oxidase subunit 2 [K02275; EC 7.1.1.9]
* ctaC_1 (Enr17x_16820): Cytochrome c oxidase subunit 2 precursor [K02275; EC 7.1.1.9]
* ctaC_2 (Enr17x_56780): Cytochrome c oxidase subunit 2 precursor [K02275; EC 7.1.1.9]
* ctaE_1 (Enr17x_10220): Cytochrome c oxidase subunit 3 [K02276; EC 7.1.1.9]
* Enr17x_56740: hypothetical protein [K02276; EC 7.1.1.9]
* ctaE_2 (Enr17x_56760): Cytochrome c oxidase subunit 3 [K02276; EC 7.1.1.9]
* Enr17x_56750: hypothetical protein [K02277; EC 7.1.1.9]
* Enr17x_10210: hypothetical protein [K02300]
* fucU (Enr17x_14200): L-fucose mutarotase [K02431; EC 5.1.3.29]
* Enr17x_21910: glucosamine-6-phosphate deaminase [K02564; EC 3.5.99.6]
* nagB_1 (Enr17x_23780): Glucosamine-6-phosphate deaminase 1 [K02564; EC 3.5.99.6]
* nagB_2 (Enr17x_59620): Glucosamine-6-phosphate deaminase 1 [K02564; EC 3.5.99.6]
* rfaF (Enr17x_08140): ADP-heptose--LPS heptosyltransferase 2 [K02843; EC 2.4.99.24]
* ftsI (Enr17x_22270): Peptidoglycan D,D-transpeptidase FtsI [K03587; EC 3.4.16.4]
* Enr17x_06320: NADH dehydrogenase-like protein [K03885; EC 1.6.5.9]
* Enr17x_49370: NADH dehydrogenase-like protein [K03885; EC 1.6.5.9]
* petC_1 (Enr17x_16780): Cytochrome b6-f complex iron-sulfur subunit [K03886; EC 7.1.1.8]
* petC_2 (Enr17x_25250): Cytochrome b6-f complex iron-sulfur subunit [K03886; EC 7.1.1.8]
* pbpA (Enr17x_07050): Penicillin-binding protein A [K05515; EC 3.4.16.4]
* Enr17x_30750: hypothetical protein [K15862; EC 7.1.1.9]
* ptlH (Enr17x_01500): 1-deoxypentalenic acid 11-beta-hydroxylase [K18562; EC 1.14.20.-]
* Enr17x_03500: Acyl-coenzyme A:6-aminopenicillanic acid acyl-transferase [K19200]
* Enr17x_10550: Acyl-coenzyme A:6-aminopenicillanic acid acyl-transferase [K19200]
* Enr17x_34250: hypothetical protein [K19200]
* Enr17x_03030: FG-GAP repeat protein [K21162]
* Enr17x_11100: ASPIC and UnbV [K21162]
* Enr17x_19740: ASPIC and UnbV [K21162]
* Enr17x_35210: FG-GAP repeat protein [K21162]

[Modules complete in this genome]
* Lysine biosynthesis, DAP aminotransferase pathway, aspartate => lysine (M00527)
* Valine/isoleucine biosynthesis, pyruvate => valine / 2-oxobutanoate => isoleucine (M00019)
* Serine biosynthesis, glycerate-3P => serine (M00020)
* Cysteine biosynthesis, serine => cysteine (M00021)
* Shikimate pathway, phosphoenolpyruvate + erythrose-4P => chorismate (M00022)
* Tryptophan biosynthesis, chorismate => tryptophan (M00023)
* Ornithine biosynthesis, glutamate => ornithine (M00028)
* De novo purine biosynthesis, PRPP + glutamine => IMP (M00048)
* Adenine ribonucleotide biosynthesis, IMP => ADP,ATP (M00049)
* Guanine ribonucleotide biosynthesis, IMP => GDP,GTP (M00050)
* Pyrimidine ribonucleotide biosynthesis, UMP => UDP/UTP,CDP/CTP (M00052)
* Ectoine biosynthesis, aspartate => ectoine (M00033)
* Deoxyribonucleotide biosynthesis, ADP/GDP/CDP/UDP => dATP/dGTP/dCTP/dUTP (M00053)
* C1-unit interconversion, prokaryotes (M00140)
* Citrate cycle, first carbon oxidation, oxaloacetate => 2-oxoglutarate (M00010)
* Citrate cycle, second carbon oxidation, 2-oxoglutarate => oxaloacetate (M00011)
* Glycolysis, core module involving three-carbon compounds (M00002)
* Pentose phosphate pathway (Pentose phosphate cycle) (M00004)
* PRPP biosynthesis, ribose-5P => PRPP (M00005)
* Pentose phosphate pathway, oxidative phase, glucose-6P => ribulose-5P (M00006)
* Glycolysis (Embden-Meyerhof pathway), glucose => pyruvate (M00001)
* NAD biosynthesis, aspartate => quinolinate => NAD (M00115)
* Pentose phosphate pathway, non-oxidative phase, fructose-6P => ribose-5P (M00007)
* Citrate cycle (TCA cycle, Krebs cycle) (M00009)
* Proline biosynthesis, glutamate => proline (M00015)
* Coenzyme A biosynthesis, pantothenate => CoA (M00120)
* Biotin biosynthesis, pimeloyl-ACP/CoA => biotin (M00123)
* Assimilatory sulfate reduction, sulfate => H2S (M00176)
* Cytochrome c oxidase, prokaryotes (M00155)
* Glycine cleavage system (M00621)
* Isoleucine biosynthesis, threonine => 2-oxobutanoate => isoleucine (M00570)
* F-type ATPase, prokaryotes and chloroplasts (M00157)
* Phosphate acetyltransferase-acetate kinase pathway, acetyl-CoA => acetate (M00579)
* Leucine biosynthesis, 2-oxoisovalerate => 2-oxoisocaproate (M00432)
* Fatty acid biosynthesis, initiation (M00082)
* Fatty acid biosynthesis, elongation (M00083)
* Pyruvate oxidation, pyruvate => acetyl-CoA (M00307)
* Phosphatidylcholine (PC) biosynthesis, PE => PC (M00091)
* Phosphatidylethanolamine (PE) biosynthesis, PA => PS => PE (M00093)
* Arginine biosynthesis, ornithine => arginine (M00844)
* dTDP-L-Rha biosynthesis, Glc-1P => dTDP-L-Rha (M00793)
* Glycogen biosynthesis, glucose-1P => glycogen/starch (M00854)
* Lipoic acid biosynthesis, plants and bacteria, octanoyl-ACP => dihydrolipoyl-E2/H (M00881)
* Molybdenum cofactor biosynthesis, GTP => molybdenum cofactor (M00880)
* Proline degradation, proline => glutamate (M00970)
* Heme biosynthesis, bacteria, glutamyl-tRNA => coproporphyrin III => heme (M00926)
* PreQ1 biosynthesis, GTP => 7-Aminomethyl-7-deazaguanine (M00988)
* UDP-GlcA/GalA biosynthesis, UDP-Glc => UDP-GlcA => UDP-GalA (M00999)
* Ornithine-ammonia cycle (M00978)
* GDP-D-Rha4N biosynthesis, Fru-6P => GDP-D-Rha4N (M01006)
* CMP-Leg5Ac7Ac biosynthesis, UDP-BacNAc4NAc => CMP-Leg5Ac7Ac (M01011)
* GDP-Man biosynthesis, Fru-6P => GDP-Man (M01000)

[Related pathways]
* Glycolysis / Gluconeogenesis; Citrate cycle (TCA cycle); Pentose phosphate pathway; Pentose and glucuronate interconversions; Fructose and mannose metabolism; Galactose metabolism; Ascorbate and aldarate metabolism; Fatty acid biosynthesis; Fatty acid degradation; Secondary bile acid biosynthesis; Ubiquinone and other terpenoid-quinone biosynthesis; Oxidative phosphorylation; Arginine biosynthesis; Purine metabolism; Pyrimidine metabolism; Alanine, aspartate and glutamate metabolism; Glycine, serine and threonine metabolism; Monobactam biosynthesis; Cysteine and methionine metabolism; Valine, leucine and isoleucine degradation; Valine, leucine and isoleucine biosynthesis; Lysine biosynthesis; Lysine degradation; Arginine and proline metabolism; Carbapenem biosynthesis; Histidine metabolism; Tyrosine metabolism; Phenylalanine metabolism; Chlorocyclohexane and chlorobenzene degradation; Benzoate degradation; Fluorobenzoate degradation; Tryptophan metabolism; Phenylalanine, tyrosine and tryptophan biosynthesis; Novobiocin biosynthesis; beta-Alanine metabolism; Taurine and hypotaurine metabolism; Phosphonate and phosphinate metabolism; Selenocompound metabolism; Cyanoamino acid metabolism; D-Amino acid metabolism; Glutathione metabolism; Starch and sucrose metabolism; Other glycan degradation; Amino sugar and nucleotide sugar metabolism; Streptomycin biosynthesis; Polyketide sugar unit biosynthesis; Acarbose and validamycin biosynthesis; Lipopolysaccharide biosynthesis; O-Antigen nucleotide sugar biosynthesis; O-Antigen repeat unit biosynthesis; Exopolysaccharide biosynthesis; Peptidoglycan biosynthesis; Teichoic acid biosynthesis; Glycerolipid metabolism; Inositol phosphate metabolism; Glycerophospholipid metabolism; Sphingolipid metabolism; Pyruvate metabolism; Toluene degradation; Chloroalkane and chloroalkene degradation; Naphthalene degradation; Aminobenzoate degradation; Glyoxylate and dicarboxylate metabolism; Propanoate metabolism; Styrene degradation; Butanoate metabolism; C5-Branched dibasic acid metabolism; One carbon pool by folate; Methane metabolism; Carbon fixation by Calvin cycle; Other carbon fixation pathways; Thiamine metabolism; Riboflavin metabolism; Vitamin B6 metabolism; Nicotinate and nicotinamide metabolism; Pantothenate and CoA biosynthesis; Biotin metabolism; Lipoic acid metabolism; Folate biosynthesis; Porphyrin metabolism; Terpenoid backbone biosynthesis; Carotenoid biosynthesis; Sesquiterpenoid and triterpenoid biosynthesis; Nitrogen metabolism; Sulfur metabolism; Biosynthesis of various antibiotics; Biosynthesis of various plant secondary metabolites; Biosynthesis of unsaturated fatty acids
